A KEGG organism pathway
Organism: Francisella philomiragia GA01-2801 (Prokaryotes > Bacteria > other Gammaproteobacteria > Francisella)
The steps and any description are KEGG's general ones. This genome's genes are matched to them by orthology.

## Interactions and regulation (reference wiring, genes placed by orthology)
LA02_1114 [iscS] activates LA02_571 [TST].
LA02_1114 [iscS] activates LA02_1592 [tusA].
LA02_1114 [iscS] activates LA02_1213 [moeB].
tusE activates trmU/LA02_1593 [mnmA] by binding.

## Genes
LA02_1114: beta-eliminating lyase family protein [K04487; EC 2.8.1.7]
LA02_571: rhodanese-like domain protein [K01011; EC 2.8.1.1, 2.8.1.2]
LA02_1592: sulfurtransferase TusA family protein [K04085; EC 2.8.1.-]
tusE (LA02_1901): sulfur relay, TusE/DsrC/DsvC family protein [K11179; EC 2.8.1.-]
trmU (LA02_557): tRNA (5-methylaminomethyl-2-thiouridylate)-methyltransferase [K00566; EC 2.8.1.13]
LA02_1593: tRNA methyl transferase family protein [K00566; EC 2.8.1.13]
LA02_1213: thiF family protein [K21029; EC 2.7.7.80]
thiS (LA02_1210): thiamine biosynthesis protein ThiS [K03154]

This pathway is Sulfur relay system - Francisella philomiragia GA01-2801.
KEGG pathway fpj04122
Class: Genetic Information Processing > Folding, sorting and degradation
